Aflatoxin biosynthesis in Corynebacterium glutamicum (strain ATCC 13032 / DSM 20300 / JCM 1318 / LMG 3730 / NCIMB 10025)
Subsystem of Path2Models BMID000000142521, a genome-scale metabolic model of Corynebacterium glutamicum (strain ATCC 13032 / DSM 20300 / JCM 1318 / LMG 3730 / NCIMB 10025). It holds 1 reaction and 2 genes.
The model assigns no subsystems; reactions are grouped by the KEGG pathway of their KEGG reaction, so a group may be only a fragment of its pathway. Arrows are two-way because the pipeline did not curate directions.

- H(+) + malonyl-CoA(5-) + ADP + phosphate <=> acetyl-CoA(4-) + ATP + bicarbonate in the intracellular. Acetyl-CoA:carbon-dioxide ligase (ADP-forming) (EC 6.4.1.2), encoded by cg0951 or cg0802. KEGG R00742.

Genes: cg0951, cg0802